One subsystem of akk_GCF_018847135.1 (Zhangjyfree/fast-mic-manuscript), a genome-scale metabolic model of an organism or community that the file does not name: 10 reactions and 6 genes.

1. pyruvate:NAD+ 2-oxidoreductase (CoA-acetylating), EC 1.8.1.4
   Pyruvate + NAD + CoA -> CO2 + NADH + Acetyl-CoA  (cytosol)
   Genes: NZ_CP072025_1_1037

2. glycine synthase, EC 1.4.4.2
   NAD + Glycine + Tetrahydrofolate -> CO2 + NH3 + NADH + 5-10-Methylenetetrahydrofolate  (cytosol)
   Genes: NZ_CP072025_1_504

3. Dihydrolipoamide:NAD+ oxidoreductase, EC 1.8.1.4
   NAD + Dihydrolipoamide <-> H+ + NADH + Lipoamide  (cytosol)
   Genes: NZ_CP072025_1_1875

4. 2-oxoadipate dehydrogenase complex, EC 1.2.4.2
   H+ + NAD + CoA + 2-Oxoadipate -> CO2 + NADH + Glutaryl-CoA  (cytosol)
   Genes: NZ_CP072025_1_1875 or NZ_CP072025_1_1878 or NZ_CP072025_1_1879

5. S-Aminomethyldihydrolipoylprotein:(6S)-tetrahydrofolate aminomethyltransferase (ammonia-forming), EC 2.1.2.10
   H2O + 5-10-Methenyltetrahydrofolate <-> H+ + 5-Formyltetrahydrofolate  (cytosol)
   Genes: NZ_CP072025_1_502

6. 2-Oxoglutarate dehydrogenase complex, EC 1.2.4.2
   NAD + CoA + 2-Oxoglutarate -> CO2 + NADH + Succinyl-CoA  (cytosol)
   Genes: NZ_CP072025_1_1875 or NZ_CP072025_1_1878 or NZ_CP072025_1_1879

7. enzyme N6-(dihydrolipoyl)lysine:NAD+ oxidoreductase, EC 1.8.1.4
   NAD + Dihydrolipoamide-E <-> H+ + NADH + Enzyme N6-(lipoyl)lysine  (cytosol)
   Genes: NZ_CP072025_1_1875

8. glycine:lipoylprotein oxidoreductase (decarboxylating and acceptor-aminomethylating), EC 1.4.4.2
   H+ + Glycine + Lipoylprotein <-> CO2 + S-Aminomethyldihydrolipoylprotein  (cytosol)
   Genes: NZ_CP072025_1_504

9. S-aminomethyldihydrolipoylprotein:(6S)-tetrahydrofolate aminomethyltransferase (ammonia-forming), EC 2.1.2.10
   Tetrahydrofolate + S-Aminomethyldihydrolipoylprotein -> NH3 + 5-10-Methylenetetrahydrofolate + Dihydrolipolprotein  (cytosol)
   Genes: NZ_CP072025_1_502

10. dihydrolipoylprotein:NAD+ oxidoreductase, EC 1.8.1.4
   NAD + Dihydrolipolprotein <-> H+ + NADH + Lipoylprotein  (cytosol)
   Genes: NZ_CP072025_1_1875

Subsystem: glycine cleavage